Cardiolipin Biosynthesis CL(13:0/18:2(9Z,11Z)/22:0/22:0) (SMP0195646)

Organism: Homo sapiens
Category: Metabolite Pathway / Metabolic

Description:
Cardiolipin (CL) is an important component of the inner mitochondrial membrane where it constitutes about 20% of the total lipid composition. It is essential for the optimal function of numerous enzymes that are involved in mitochondrial energy metabolism (Wikipedia). Cardiolipin biosynthesis occurs mainly in the mitochondria, but there also exists an alternative synthesis route for CDP-diacylglycerol that takes place in the endoplasmic reticulum. This second route may supplement this pathway. All membrane-localized enzymes are coloured dark green in the image. First, dihydroxyacetone phosphate (or glycerone phosphate) from glycolysis is used by the cytosolic enzyme glycerol-3-phosphate dehydrogenase [NAD(+)] to synthesize sn-glycerol 3-phosphate. Second, the mitochondrial outer membrane enzyme glycerol-3-phosphate acyltransferase esterifies an acyl-group to the sn-1 position of sn-glycerol 3-phosphate to form 1-acyl-sn-glycerol 3-phosphate (lysophosphatidic acid or LPA). Third, the enzyme 1-acyl-sn-glycerol-3-phosphate acyltransferase converts LPA into phosphatidic acid (PA or 1,2-diacyl-sn-glycerol 3-phosphate) by esterifying an acyl-group to the sn-2 position of the glycerol backbone. PA is then transferred to the inner mitochondrial membrane to continue cardiolipin synthesis. Fourth, magnesium-dependent phosphatidate cytidylyltransferase catalyzes the conversion of PA into CDP-diacylglycerol. Fifth, CDP-diacylglycerol--glycerol-3-phosphate 3-phosphatidyltransferase synthesizes phosphatidylglycerophosphate (PGP). Sixth, phosphatidylglycerophosphatase and protein-tyrosine phosphatase dephosphorylates PGP to form phosphatidylglycerol (PG). Last, cardiolipin synthase catalyzes the synthesis of cardiolipin by transferring a phosphatidyl group from a second CDP-diacylglycerol to PG. It requires a divalent metal cation cofactor.

Proteins:
Glycerol-3-phosphate dehydrogenase [NAD(+)], cytoplasmic (GPD1, P21695); 1-Acyl-sn-glycerol-3-phosphate acyltransferase epsilon (AGPAT5, Q9NUQ2); Phosphatidate cytidylyltransferase 2 (CDS2, O95674); CDP-diacylglycerol--glycerol-3-phosphate 3-phosphatidyltransferase, mitochondrial (PGS1, Q32NB8); Phosphatidylglycerophosphatase and protein-tyrosine phosphatase 1 (PTPMT1, Q8WUK0); Cardiolipin synthase (CRLS1, Q9UJA2); Glycerol-3-phosphate acyltransferase

Genes in the diagram:
GPAM

Metabolites:
(9Z,11Z)-Octadecadienoyl-CoA; CDP-DG(22:0/22:0); Coenzyme A; Cytidine monophosphate; Cytidine triphosphate; Dihydroxyacetone phosphate; Glycerol 3-phosphate; Hydrogen Ion; NAD; NADH; PG(16:0/16:0); Phosphate; Pyrophosphate; Tridecanoyl-CoA; Water

Reactions among these elements:
1. Dihydroxyacetone phosphate + NADH => Glycerol 3-phosphate + NAD; catalysed by Glycerol-3-phosphate dehydrogenase [NAD(+)], cytoplasmic (GPD1)

References:
PMID 16678169, PMID 21173190, PMID 22409430, PMID 18238778, PMID 16460752, PMID 24549054, PMID 7772607, PMID 14702039, PMID 17974005